Membrane Metabolism in Pediococcus pentosaceus ATCC 25745
Subsystem of EMBL GEMs Pediococcus pentosaceus ATCC 25745, a genome-scale metabolic model of Pediococcus pentosaceus ATCC 25745. It holds 9 reactions and 1 gene.
The model file names no subsystems; reactions are grouped by the subsystem or pathway that their identifiers have in BiGG, VMH, KEGG or MetaCyc, so a group may be only a fragment of its pathway.

1. FASm220
   3 H+ + (S)-Methylmalonyl-CoA + 2 NADPH + Arachidic acid => CO2 + CoA + H2O + 2 NADP+ + Methyl behenic acid  (cytosol)
   Genes: PEPE_RS08585

2. FASm240
   3 H+ + (S)-Methylmalonyl-CoA + 2 NADPH + Methyl behenic acid => CO2 + CoA + H2O + 2 NADP+ + Dimethyl lignoceric acid  (cytosol)
   Genes: PEPE_RS08585

3. FASm260
   3 H+ + (S)-Methylmalonyl-CoA + 2 NADPH + Dimethyl lignoceric acid => CO2 + CoA + H2O + 2 NADP+ + Tri-methyl hexacosanoate  (cytosol)
   Genes: PEPE_RS08585

4. FASm280
   3 H+ + (S)-Methylmalonyl-CoA + 2 NADPH + Tri-methyl hexacosanoate => CO2 + CoA + H2O + 2 NADP+ + Tetra-methyl octacosanoate  (cytosol)
   Genes: PEPE_RS08585

5. PDIMAS
   2 H+ + 2 Tetra-methyl octacosanoate + Phthiocerol A => 2 H2O + Phthiocerol dimycocerosate A (Mtb)  (cytosol)

6. PREPTHS
   14 H+ + 2 Malonyl-CoA + 2 (S)-Methylmalonyl-CoA + 10 NADPH + Eicosanoyl-ACP (n-C20:0) => 2 CO2 + 4 CoA + 5 H2O + 10 NADP+ + Phthiocerol precursor bound ACP  (cytosol)

7. PREPHACPH
   H2O + Phthiocerol precursor bound ACP => Acyl carrier protein + H+ + Phthiocerol precursor  (cytosol)

8. PHTHDLS
   H+ + Phthiocerol precursor => CO2 + Phthiodolone  (cytosol)

9. PHTHS
   S-Adenosyl-L-methionine + NADPH + Phthiodolone => S-Adenosyl-L-homocysteine + NADP+ + Phthiocerol A  (cytosol)